Fructose and mannose metabolism in Acinetobacter baumannii BZICU 2
Subsystem of AGORA2 Acinetobacter baumannii BZICU 2, a genome-scale metabolic model of Acinetobacter baumannii BZICU 2, version 2.01. It holds 3 reactions and 4 genes.

1. D-Fructose 1-Phosphate D-Glyceraldehyde-3-Phosphate-Lyase, EC 4.1.2.13
   D-Fructose 1-phosphate ⇌ Dihydroxyacetone phosphate + D-Glyceraldehyde  (cytosol)
   Genes: B312_RS0110920

2. Mannose-1-Phosphate Guanylyltransferase (GDP), EC 2.7.7.22
   GDP + H+ + D-Mannose 1-phosphate → GDP-alpha-D-mannose(2-) + phosphate  (cytosol)
   Genes: B312_RS0118065

3. Phosphomannomutase, EC 5.4.2.8
   D-Mannose 1-phosphate ⇌ D-Mannose 6-phosphate  (cytosol)
   Genes: B312_RS0106325 or B312_RS0118125

Genes: B312_RS0110920, B312_RS0118065, B312_RS0106325, B312_RS0118125